Tryptophan metabolism in Saccharomyces cerevisiae S288C
Subsystem of Model Exported from COBRA Toolbox (hongzhonglu/yeast_GEM_multi_omics_analysis), a genome-scale metabolic model of Saccharomyces cerevisiae S288C. It holds 17 reactions and 13 genes.

reaction | equation | compartment | EC | gene rule | PMID
r_0176: aldehyde dehydrogenase (indole-3-acetaldehyde, NAD) | H2O + indol-3-ylacetaldehyde + NAD -> 2 H+ + indole-3-acetate + NADH | cytoplasm | - | ALD4 [YOR374W] | -
r_0178: aldehyde dehydrogenase (indole-3-acetaldehyde, NADP) | H2O + indol-3-ylacetaldehyde + NADP(+) -> 2 H+ + indole-3-acetate + NADPH | cytoplasm | - | ALD5 [YER073W] or ALD4 [YOR374W] | -
r_0567: indole-3-pyruvate decarboxylase | H+ + indole-3-pyruvate -> CO2 + indol-3-ylacetaldehyde | cytoplasm | - | PDC6 [YGR087C] or PDC1 [YLR044C] or PDC5 [YLR134W] | -
r_0177: aldehyde dehydrogenase (indole-3-acetaldehyde, NADP) | H2O + indol-3-ylacetaldehyde + NADP(+) -> 2 H+ + indole-3-acetate + NADPH | cytoplasm | - | ALD6 [YPL061W] | -
r_4294: Indole-3-acetaldehyde:NAD+ oxidoreductase | H2O + indol-3-ylacetaldehyde + NAD -> 2 H+ + indole-3-acetate + NADH | cytoplasm | - | HFD1 [YMR110C] | -
r_0694: L-tryptophan:oxygen 2,3-oxidoreductase (decyclizing) | L-tryptophan + oxygen -> N-formyl-L-kynurenine | cytoplasm | - | BNA2 [YJR078W] | -
r_0762: N-formyl-L-kynurenine amidohydrolase | H2O + N-formyl-L-kynurenine -> formate + H+ + L-kynurenine | cytoplasm | - | BNA7 [YDR428C] | -
r_0670: kynureninase | H2O + L-kynurenine -> anthranilate + H+ + L-alanine | cytoplasm | - | BNA5 [YLR231C] | -
r_2112: kynurenine aminotransferase | L-kynurenine + pyruvate <-> H2O + L-alanine + kynurenic acid | cytoplasm | - | BNA3 [YJL060W] | -
r_2113: spontaneous kynurenic acid to quinaldic acid | 2 H+ + NADPH + kynurenic acid -> H2O + NADP(+) + quinaldic acid | cytoplasm | - | - | -
r_0671: kynurenine 3-monooxygenase | H+ + L-kynurenine + NADPH + oxygen -> 3-hydroxy-L-kynurenine + H2O + NADP(+) | cytoplasm | - | BNA4 [YBL098W] | -
r_0045: 3-hydroxy-L-kynurenine hydrolase | 3-hydroxy-L-kynurenine + H2O -> 3-hydroxyanthranilate + H+ + L-alanine | cytoplasm | - | BNA5 [YLR231C] | -
r_0058: 3-hydroxyanthranilate 3,4-dioxygenase | 3-hydroxyanthranilate + oxygen -> 2-amino-3-carboxymuconate-6-semialdehyde | cytoplasm | - | BNA1 [YJR025C] | -
r_2114: spontaneous 2-amino-3-carboxymuconate-6-semialdehyde to quinolinate | 2-amino-3-carboxymuconate-6-semialdehyde -> H+ + H2O + quinolinate | cytoplasm | - | - | -
r_4761: 3-hydroxykynurenine aminotransferase (2-oxoglutarate) | 2-oxoglutarate + 3-hydroxy-L-kynurenine -> H2O + L-glutamate + xanthurenate | cytoplasm | - | BNA3 [YJL060W] | -
r_4767: kynurenine aminotransferase (2-oxoglutarate) | 2-oxoglutarate + L-kynurenine -> L-glutamate + 4-(2-aminophenyl)-2,4-dioxobutanoate | cytoplasm | - | BNA3 [YJL060W] | -
r_4301: 5-Hydroxyindoleacetaldehyde:NAD+ oxidoreductase | H2O + NAD + 5-Hydroxyindoleacetaldehyde <-> 2 H+ + NADH + 5-Hydroxyindoleacetate | cytoplasm | - | HFD1 [YMR110C] | -